One subsystem of SRR9205642.asm1 (Gibbons-Lab/2021_microbiome_course_data), a genome-scale metabolic model of an organism or community that the file does not name: 95 reactions and 4 genes.
The model file names no subsystems; reactions are grouped by the subsystem or pathway that their identifiers have in BiGG, VMH, KEGG or MetaCyc, so a group may be only a fragment of its pathway.

reaction | equation | compartment | EC | gene rule | PMID
3 Hydroxyacyl ACPCoA Transacylase | (R)-3-Hydroxyoctanoyl-[acyl-carrier protein] + CoA <=> Acyl carrier protein + (R)-Hydroxyoctanoyl-CoA | cytosol | - | - | -
3 hydroxyacyl Coa dehydratase   3R  3 hydroxyoctanoyl CoA | (R)-Hydroxyoctanoyl-CoA <=> H2O + Trans-Oct-2-enoyl-CoA | cytosol | - | k141_40_377 | -
R hydroxy acyl CoA thioesterase  C80 | (R)-Hydroxyoctanoyl-CoA + H2O => 3 hydroxyoctanoic acid + CoA + H+ | cytosol | - | - | -
R 3 Hydroxyacid Acyl CoA Synthetase  C80 | 3 hydroxyoctanoic acid + ATP + CoA => (R)-Hydroxyoctanoyl-CoA + AMP + Diphosphate | cytosol | - | k141_44_178 or k141_54_50 | -
3R  3 Hydroxyacyl CoANADP oxidoreductase | 3-Oxooctanoyl-CoA + H+ + NADPH <=> (R)-Hydroxyoctanoyl-CoA + NADP+ | cytosol | 1.1.1.36 | k141_0_6 | -
R 3 Hydroxyacid Acyl CoA Synthetase  C40 | ATP + (R)-3-Hydroxybutanoate + CoA => (R)-3-Hydroxybutyryl-CoA + AMP + Diphosphate | cytosol | - | k141_44_178 or k141_54_50 | -
3R  3 Hydroxyacyl CoANADP oxidoreductase | 3-Oxodecanoyl-CoA + H+ + NADPH <=> (R)-Hydroxydecanoyl-CoA + NADP+ | cytosol | 1.1.1.36 | k141_0_6 | -
3 hydroxyacyl Coa dehydratase   3R  3 hydroxydecanoyl CoA | (R)-Hydroxydecanoyl-CoA <=> Trans-Dec-2-enoyl-CoA + H2O | cytosol | - | k141_40_377 | -
R hydroxy acyl CoA thioesterase  C100 | (R)-Hydroxydecanoyl-CoA + H2O => 3 hydroxydecanoic acid + CoA + H+ | cytosol | - | - | -
R 3 Hydroxyacid Acyl CoA Synthetase  C100 | 3 hydroxydecanoic acid + ATP + CoA => (R)-Hydroxydecanoyl-CoA + AMP + Diphosphate | cytosol | - | k141_44_178 or k141_54_50 | -
3R  3 Hydroxyacyl CoANADP oxidoreductase | 3 oxo 4Z decenoyl CoA + H+ + NADPH <=> 3 Hydroxy 4Z decenoyl CoA + NADP+ | cytosol | - | k141_0_6 | -
3 hydroxyacyl Coa dehydratase   R  3 hydroxy  4Z  decenyl CoA | 3 Hydroxy 4Z decenoyl CoA <=> 2 trans 4 cis decadienoyl CoA + H2O | cytosol | - | k141_40_377 | -
R hydroxy phenyl acyl CoA thioesterase  C101 | 3 Hydroxy 4Z decenoyl CoA + H2O => 3 Hydroxy 4Z decenic acid + CoA + H+ | cytosol | - | - | -
R 3 Hydroxyacid Acyl CoA Synthetase  C101 | 3 Hydroxy 4Z decenic acid + ATP + CoA => 3 Hydroxy 4Z decenoyl CoA + AMP + Diphosphate | cytosol | - | k141_44_178 or k141_54_50 | -
R  Hydroxyacyl CoANADP oxidoreductase | 3-Oxododecanoyl-CoA + H+ + NADPH <=> (R)-3-Hydroxydodecanoyl-CoA + NADP+ | cytosol | - | k141_0_6 | -
3 hydroxyacyl Coa dehydratase   3R  3 hydroxydodecanoyl CoA | (R)-3-Hydroxydodecanoyl-CoA <=> Trans-Dodec-2-enoyl-CoA + H2O | cytosol | - | k141_40_377 | -
R hydroxy acyl CoA thioesterase  C120 | (R)-3-Hydroxydodecanoyl-CoA + H2O => 3 Hydroxydodecanoic acid + CoA + H+ | cytosol | - | - | -
R 3 Hydroxyacid Acyl CoA Synthetase  C120 | 3 Hydroxydodecanoic acid + ATP + CoA => (R)-3-Hydroxydodecanoyl-CoA + AMP + Diphosphate | cytosol | - | k141_44_178 or k141_54_50 | -
R  Hydroxyacyl CoANADP oxidoreductase | 3 oxo 5Z dodedecenyl CoA + H+ + NADPH <=> (R)-Hydroxydodecanoyl-5-en-CoA + NADP+ | cytosol | - | k141_0_6 | -
3 hydroxyacyl Coa dehydratase   3R  3 hydroxy  5Z  dodedecenyl CoA | (R)-Hydroxydodecanoyl-5-en-CoA <=> Trans cis dodedeca 2 5 dienoyl CoA + H2O | cytosol | - | k141_40_377 | -
R hydroxy acyl CoA thioesterase  C121 | (R)-Hydroxydodecanoyl-5-en-CoA + H2O => 3 Hydroxydodecanoic 5 en acid + CoA + H+ | cytosol | - | - | -
R 3 Hydroxyacid Acyl CoA Synthetase  C121 | 3 Hydroxydodecanoic 5 en acid + ATP + CoA => (R)-Hydroxydodecanoyl-5-en-CoA + AMP + Diphosphate | cytosol | - | k141_44_178 or k141_54_50 | -
R  Hydroxyacyl CoANADP oxidoreductase | 3 oxo 6Z dodedecenyl CoA + H+ + NADPH <=> 3 hydroxy 6Z dodedecenyl CoA + NADP+ | cytosol | - | k141_0_6 | -
3 hydroxyacyl Coa dehydratase   R  3 hydroxy  6Z  dodedecenyl CoA | 3 hydroxy 6Z dodedecenyl CoA <=> Trans cis dodedec 2 6 dienoyl CoA + H2O | cytosol | - | k141_40_377 | -
R hydroxy acyl CoA thioesterase  C121d6 | 3 hydroxy 6Z dodedecenyl CoA + H2O => 3 Hydroxydodecanoic 6 en acid + CoA + H+ | cytosol | - | - | -
R 3 Hydroxyacid Acyl CoA Synthetase  C121d6 | 3 Hydroxydodecanoic 6 en acid + ATP + CoA => 3 hydroxy 6Z dodedecenyl CoA + AMP + Diphosphate | cytosol | - | k141_44_178 or k141_54_50 | -
3R  3 Hydroxyacyl CoANADP oxidoreductase | 3-Oxotetradecanoyl-CoA + H+ + NADPH <=> (R)-3-hydroxytetradecanoyl-coa + NADP+ | cytosol | 1.1.1.36 | k141_0_6 | -
3 hydroxyacyl Coa dehydratase   3R  3 hydroxytetradecanoyl CoA | (R)-3-hydroxytetradecanoyl-coa <=> H2O + Trans-Tetradec-2-enoyl-CoA | cytosol | - | k141_40_377 | -
R hydroxy acyl CoA thioesterase  C140 | (R)-3-hydroxytetradecanoyl-coa + H2O => 3 Hydroxytetradecanoic acid + CoA + H+ | cytosol | - | - | -
R 3 Hydroxyacid Acyl CoA Synthetase  C140 | 3 Hydroxytetradecanoic acid + ATP + CoA => (R)-3-hydroxytetradecanoyl-coa + AMP + Diphosphate | cytosol | - | k141_44_178 or k141_54_50 | -
R  Hydroxyacyl CoANADP oxidoreductase | 3 oxo 5Z tetradecenyl CoA + H+ + NADPH <=> 3 hydroxy 5Z tetradecenyl CoA + NADP+ | cytosol | - | k141_0_6 | -
3 hydroxyacyl Coa dehydratase   3R  3 hydroxy  5Z  tetradecenyl CoA | 3 hydroxy 5Z tetradecenyl CoA <=> H2O + Trans cis tetradeca 2 5 dienoyl CoA | cytosol | - | k141_40_377 | -
R hydroxy acyl CoA thioesterase  C141 | 3 hydroxy 5Z tetradecenyl CoA + H2O => 3 hydroxy 5Z tetradecenic acid + CoA + H+ | cytosol | - | - | -
R 3 Hydroxyacid Acyl CoA Synthetase  C141 | 3 hydroxy 5Z tetradecenic acid + ATP + CoA => 3 hydroxy 5Z tetradecenyl CoA + AMP + Diphosphate | cytosol | - | k141_44_178 or k141_54_50 | -
R  Hydroxyacyl CoANADP oxidoreductase | 3 oxo 7Z tetradecenyl CoA + H+ + NADPH <=> (R)-3-hydroxy-cis-myristol-7-eoyl-CoA + NADP+ | cytosol | - | k141_0_6 | -
3 hydroxyacyl Coa dehydratase   3R  3 hydroxy  7Z  tetradecenyl CoA | (R)-3-hydroxy-cis-myristol-7-eoyl-CoA <=> H2O + Trans cis tetradeca 2 7 dienoyl CoA | cytosol | - | k141_40_377 | -
R hydroxy acyl CoA thioesterase  C141 | (R)-3-hydroxy-cis-myristol-7-eoyl-CoA + H2O => 3 hydroxy cis myristol 7 en + CoA + H+ | cytosol | - | - | -
R 3 Hydroxyacid Acyl CoA Synthetase  C141 | 3 hydroxy cis myristol 7 en + ATP + CoA => (R)-3-hydroxy-cis-myristol-7-eoyl-CoA + AMP + Diphosphate | cytosol | - | k141_44_178 or k141_54_50 | -
R  Hydroxyacyl CoANADP oxidoreductase | 3 oxo 5Z 8Z tetradec dienyl CoA + H+ + NADPH <=> 3 hydroxy 5Z 8Z tetradecedienyl CoA + NADP+ | cytosol | - | k141_0_6 | -
3 hydroxyacyl Coa dehydratase   3R  3 hydroxy 5Z 8Z  tetradecedienyl CoA | 3 hydroxy 5Z 8Z tetradecedienyl CoA <=> H2O + Trans cis cis tetradec 2 5 8 trienoyl CoA | cytosol | - | k141_40_377 | -
R hydroxy acyl CoA thioesterase  C142 | 3 hydroxy 5Z 8Z tetradecedienyl CoA + H2O => 3 hydroxy 5Z 8Z tetradecedienic acid + CoA + H+ | cytosol | - | - | -
R 3 Hydroxyacid Acyl CoA Synthetase  C142 | 3 hydroxy 5Z 8Z tetradecedienic acid + ATP + CoA => 3 hydroxy 5Z 8Z tetradecedienyl CoA + AMP + Diphosphate | cytosol | - | k141_44_178 or k141_54_50 | -
3R  3 Hydroxyacyl CoANADP oxidoreductase | 3-Oxohexanoyl-CoA + H+ + NADPH <=> (R)-Hydroxyhexanoyl-CoA + NADP+ | cytosol | 1.1.1.36 | k141_0_6 | -
3 hydroxyacyl Coa dehydratase   3R  3 hydroxyhexanoyl CoA | (R)-Hydroxyhexanoyl-CoA <=> H2O + Trans-Hex-2-enoyl-CoA | cytosol | - | k141_40_377 | -
R hydroxy acyl CoA thioesterase  C60 | (R)-Hydroxyhexanoyl-CoA + H2O => 3 hydroxyhexanoic acid + CoA + H+ | cytosol | - | - | -
R 3 Hydroxyacid Acyl CoA Synthetase  C60 | 3 hydroxyhexanoic acid + ATP + CoA => (R)-Hydroxyhexanoyl-CoA + AMP + Diphosphate | cytosol | - | k141_44_178 or k141_54_50 | -
3R  3 Hydroxyacyl CoANADP oxidoreductase | 3 oxoheptanoyl CoA + H+ + NADPH <=> 3 Hydroxyheptanoyl CoA + NADP+ | cytosol | - | k141_0_6 | -
3 hydroxyacyl Coa dehydratase   3R  3 hydroxyheptanoyl CoA | 3 Hydroxyheptanoyl CoA <=> H2O + Hep 2 enoyl CoA | cytosol | - | k141_40_377 | -
R hydroxy acyl CoA thioesterase  C70 | 3 Hydroxyheptanoyl CoA + H2O => 3 hydroxyheptanoic acid + CoA + H+ | cytosol | - | - | -
R 3 Hydroxyacid Acyl CoA Synthetase  C70 | 3 hydroxyheptanoic acid + ATP + CoA => 3 Hydroxyheptanoyl CoA + AMP + Diphosphate | cytosol | - | k141_44_178 or k141_54_50 | -
3R  3 Hydroxyacyl CoANADP oxidoreductase | 3 Oxononanoyl CoA + H+ + NADPH <=> 3 Hydroxynonanoyl CoA + NADP+ | cytosol | - | k141_0_6 | -
3 hydroxyacyl Coa dehydratase   3R  3 hydroxynonanoyl CoA | 3 Hydroxynonanoyl CoA <=> H2O + Nona 2 enoyl CoA | cytosol | - | k141_40_377 | -
R hydroxy acyl CoA thioesterase  C90 | 3 Hydroxynonanoyl CoA + H2O => 3 hydroxynonanoic acid + CoA + H+ | cytosol | - | - | -
R 3 Hydroxyacid Acyl CoA Synthetase  C90 | 3 hydroxynonanoic acid + ATP + CoA => 3 Hydroxynonanoyl CoA + AMP + Diphosphate | cytosol | - | k141_44_178 or k141_54_50 | -
R  Hydroxyacyl CoANADP oxidoreductase | 3 Oxophenyldecanoyl CoA + H+ + NADPH <=> 3 Hydroxyphenyldecanoyl CoA + NADP+ | cytosol | - | k141_0_6 | -
3 hydroxyacyl Coa dehydratase   3R  3 hydroxyphenyldecanoyl CoA | 3 Hydroxyphenyldecanoyl CoA <=> H2O + Phenyl deca 2 enoyl CoA | cytosol | - | k141_40_377 | -
R hydroxy phenyl acyl CoA thioesterase  Phenyl C100 | 3 Hydroxyphenyldecanoyl CoA + H2O => 3 Hydroxy 10 phenyldecanoic acid + CoA + H+ | cytosol | - | - | -
R 3 Hydroxyacid Acyl CoA Synthetase  Phenyl C100 | 3 Hydroxy 10 phenyldecanoic acid + ATP + CoA => 3 Hydroxyphenyldecanoyl CoA + AMP + Diphosphate | cytosol | - | k141_54_50 | -
R  Hydroxyacyl CoANADP oxidoreductase | 3 Oxophenylbutanoyl CoA + H+ + NADPH <=> 3 Hydroxyphenylbutanoyl CoA + NADP+ | cytosol | - | k141_0_6 | -
3 hydroxyacyl Coa dehydratase   3R  3 hydroxyphenylbutanoyl CoA | 3 Hydroxyphenylbutanoyl CoA <=> H2O + 4 Phenyl but 2 enoyl CoA | cytosol | - | k141_40_377 | -
R hydroxy phenyl acyl CoA thioesterase  Phenyl C40 | 3 Hydroxyphenylbutanoyl CoA + H2O => 3 Hydroxyphenylbutanoic acid + CoA + H+ | cytosol | - | - | -
R 3 Hydroxyacid Acyl CoA Synthetase  Phenyl C40 | 3 Hydroxyphenylbutanoic acid + ATP + CoA => 3 Hydroxyphenylbutanoyl CoA + AMP + Diphosphate | cytosol | - | k141_54_50 | -
R  Hydroxyacyl CoANADP oxidoreductase | 3 Oxophenylpentanoyl CoA + H+ + NADPH <=> 3 Hydroxyphenylpentanoyl CoA + NADP+ | cytosol | - | k141_0_6 | -
3 hydroxyacyl Coa dehydratase   3R  3 hydroxyphenylpentanoyl CoA | 3 Hydroxyphenylpentanoyl CoA <=> H2O + Phenyl pent 2 enoyl CoA | cytosol | - | k141_40_377 | -
R hydroxy phenyl acyl CoA thioesterase  Phenyl C50 | 3 Hydroxyphenylpentanoyl CoA + H2O => 3 Hydroxy 5 phenylpentanoic acic + CoA + H+ | cytosol | - | - | -
R 3 Hydroxyacid Acyl CoA Synthetase  Phenyl C50 | 3 Hydroxy 5 phenylpentanoic acic + ATP + CoA => 3 Hydroxyphenylpentanoyl CoA + AMP + Diphosphate | cytosol | - | k141_54_50 | -
R  Hydroxyacyl CoANADP oxidoreductase | 3 Oxophenylhexanoyl CoA + H+ + NADPH <=> 3 Hydroxyphenylhexanoyl CoA + NADP+ | cytosol | - | k141_0_6 | -
3 hydroxyacyl Coa dehydratase   3R  3 hydroxyphenylhexanoyl CoA | 3 Hydroxyphenylhexanoyl CoA <=> H2O + Phenyl hexa 2 enoyl CoA | cytosol | - | k141_40_377 | -
R hydroxy phenyl acyl CoA thioesterase  Phenyl C60 | 3 Hydroxyphenylhexanoyl CoA + H2O => 3 Hydroxy 6 phenylhexanoic acid + CoA + H+ | cytosol | - | - | -
R 3 Hydroxyacid Acyl CoA Synthetase  Phenyl C60 | 3 Hydroxy 6 phenylhexanoic acid + ATP + CoA => 3 Hydroxyphenylhexanoyl CoA + AMP + Diphosphate | cytosol | - | k141_54_50 | -
R  Hydroxyacyl CoANADP oxidoreductase | 3 Oxophenylheptanoyl CoA + H+ + NADPH <=> 3 Hydroxyphenylheptanoyl CoA + NADP+ | cytosol | - | k141_0_6 | -
3 hydroxyacyl Coa dehydratase   3R  3 hydroxyphenylheptanoyl CoA | 3 Hydroxyphenylheptanoyl CoA <=> H2O + Phenyl hepta 2 enoyl CoA | cytosol | - | k141_40_377 | -
R hydroxy phenyl acyl CoA thioesterase  Phenyl C70 | 3 Hydroxyphenylheptanoyl CoA + H2O => 3 Hydroxy 7 phenylheptanoic acid + CoA + H+ | cytosol | - | - | -
R 3 Hydroxyacid Acyl CoA Synthetase  Phenyl C70 | 3 Hydroxy 7 phenylheptanoic acid + ATP + CoA => 3 Hydroxyphenylheptanoyl CoA + AMP + Diphosphate | cytosol | - | k141_54_50 | -
R  Hydroxyacyl CoANADP oxidoreductase | 3 Oxophenyloctanoyl CoA + H+ + NADPH <=> 3 Hydroxyphenyloctanoyl CoA + NADP+ | cytosol | - | k141_0_6 | -
3 hydroxyacyl Coa dehydratase   3R  3 hydroxyphenyloctanoyl CoA | 3 Hydroxyphenyloctanoyl CoA <=> H2O + Phenyl octa 2 enoyl CoA | cytosol | - | k141_40_377 | -
R hydroxy phenyl acyl CoA thioesterase  Phenyl C80 | 3 Hydroxyphenyloctanoyl CoA + H2O => 3 Hydroxy 8 phenyloctanoic acid + CoA + H+ | cytosol | - | - | -
R 3 Hydroxyacid Acyl CoA Synthetase  Phenyl C80 | 3 Hydroxy 8 phenyloctanoic acid + ATP + CoA => 3 Hydroxyphenyloctanoyl CoA + AMP + Diphosphate | cytosol | - | k141_54_50 | -
R  Hydroxyacyl CoANADP oxidoreductase | 3 Oxophenylnonanoyl CoA + H+ + NADPH <=> 3 Hydroxyphenylnonanoyl CoA + NADP+ | cytosol | - | k141_0_6 | -
3 hydroxyacyl Coa dehydratase   3R  3 hydroxyphenylnonanoyl CoA | 3 Hydroxyphenylnonanoyl CoA <=> H2O + Phenyl nona 2 enoyl CoA | cytosol | - | k141_40_377 | -
R hydroxy phenyl acyl CoA thioesterase  Phenyl C90 | 3 Hydroxyphenylnonanoyl CoA + H2O => 3 Hydroxy 9 phenylnonanoic acid + CoA + H+ | cytosol | - | - | -
R 3 Hydroxyacid Acyl CoA Synthetase  Phenyl C90 | 3 Hydroxy 9 phenylnonanoic acid + ATP + CoA => 3 Hydroxyphenylnonanoyl CoA + AMP + Diphosphate | cytosol | - | k141_54_50 | -
R  Hydroxyacyl CoANADP oxidoreductase | 3 Oxo 6 acetylthiohexanoyl CoA + H+ + NADPH <=> 3 Hydroxy 6 acetylthiohexanoyl CoA + NADP+ | cytosol | - | k141_0_6 | -
3 hydroxyacyl Coa dehydratase   3R  3 hydroxy 6 acetylthiohexanoyl CoA | 3 Hydroxy 6 acetylthiohexanoyl CoA <=> 6 acetylthiohex 2 enoyl CoA + H2O | cytosol | - | k141_40_377 | -
R hydroxy acetylthio acyl CoA thioesterase  Acetylthio C60 | 3 Hydroxy 6 acetylthiohexanoyl CoA + H2O => 3 Hydroxy 6acetylthiohexanoic acid + CoA + H+ | cytosol | - | - | -
R 3 Hydroxyacid Acyl CoA Synthetase  Acetylthio C60 | 3 Hydroxy 6acetylthiohexanoic acid + ATP + CoA => 3 Hydroxy 6 acetylthiohexanoyl CoA + AMP + Diphosphate | cytosol | - | k141_54_50 | -
R 3 Hydroxyacid Acyl CoA Synthetase  C160 | 3 Hydroxyhexadecanoic acid + ATP + CoA => 3 Hydroxyhexadecanoyl CoA + AMP + Diphosphate | cytosol | - | k141_44_178 or k141_54_50 | -
3 hydroxyacyl Coa dehydratase   3R  3 hydroxyhexadecanoyl CoA | 3 Hydroxyhexadecanoyl CoA <=> H2O + Trans-Hexadec-2-enoyl-CoA | cytosol | - | k141_40_377 | -
R hydroxy acyl CoA thioesterase  C160 | 3 Hydroxyhexadecanoyl CoA + H2O => 3 Hydroxyhexadecanoic acid + CoA + H+ | cytosol | - | - | -
R 3 Hydroxyacid Acyl CoA Synthetase  C50 | 3 Hydroxypentanoic acid + ATP + CoA => 3 Hydroxpypentoyl CoA + AMP + Diphosphate | cytosol | - | k141_44_178 or k141_54_50 | -
3 hydroxyacyl Coa dehydratase   3R  3 hydroxypentanoyl CoA | 3 Hydroxpypentoyl CoA <=> H2O + Pent-2-enoyl-CoA | cytosol | - | k141_40_377 | -
R hydroxy acyl CoA thioesterase  C50 | 3 Hydroxpypentoyl CoA + H2O => 3 Hydroxypentanoic acid + CoA + H+ | cytosol | - | - | -
R 3 Hydroxyacid Acyl CoA Synthetase  Acetylthio C40 | 3 Hydroxy 4 acetylthiobutanoic acid + ATP + CoA => 3 Hydroxy 4 acetylthiobutanyl CoA + AMP + Diphosphate | cytosol | - | k141_54_50 | -
3 hydroxyacyl Coa dehydratase   3R  3 hydroxy 4 acetylthiobutanoyl CoA | 3 Hydroxy 4 acetylthiobutanyl CoA <=> 4 acetylthiobut 2 enoyl CoA + H2O | cytosol | - | k141_40_377 | -
R hydroxy acetylthio acyl CoA thioesterase  Acetylthio C40 | 3 Hydroxy 4 acetylthiobutanyl CoA + H2O => 3 Hydroxy 4 acetylthiobutanoic acid + CoA + H+ | cytosol | - | - | -

Subsystem: PHAs Metabolism